# Cardiolipin Biosynthesis CL(10:0/i-18:0/i-20:0/i-21:0) (SMP0256576)

Organism: Mus musculus
Category: Metabolite Pathway / Metabolic

## Summary
Cardiolipin (CL) is an important component of the inner mitochondrial membrane where it constitutes about 20% of the total lipid composition. It is essential for the optimal function of numerous enzymes that are involved in mitochondrial energy metabolism (Wikipedia). Cardiolipin biosynthesis occurs mainly in the mitochondria, but there also exists an alternative synthesis route for CDP-diacylglycerol that takes place in the endoplasmic reticulum. This second route may supplement this pathway. All membrane-localized enzymes are coloured dark green in the image. First, dihydroxyacetone phosphate (or glycerone phosphate) from glycolysis is used by the cytosolic enzyme glycerol-3-phosphate dehydrogenase [NAD(+)] to synthesize sn-glycerol 3-phosphate. Second, the mitochondrial outer membrane enzyme glycerol-3-phosphate acyltransferase esterifies an acyl-group to the sn-1 position of sn-glycerol 3-phosphate to form 1-acyl-sn-glycerol 3-phosphate (lysophosphatidic acid or LPA). Third, the enzyme 1-acyl-sn-glycerol-3-phosphate acyltransferase converts LPA into phosphatidic acid (PA or 1,2-diacyl-sn-glycerol 3-phosphate) by esterifying an acyl-group to the sn-2 position of the glycerol backbone. PA is then transferred to the inner mitochondrial membrane to continue cardiolipin synthesis. Fourth, magnesium-dependent phosphatidate cytidylyltransferase catalyzes the conversion of PA into CDP-diacylglycerol. Fifth, CDP-diacylglycerol--glycerol-3-phosphate 3-phosphatidyltransferase synthesizes phosphatidylglycerophosphate (PGP). Sixth, phosphatidylglycerophosphatase and protein-tyrosine phosphatase dephosphorylates PGP to form phosphatidylglycerol (PG). Last, cardiolipin synthase catalyzes the synthesis of cardiolipin by transferring a phosphatidyl group from a second CDP-diacylglycerol to PG. It requires a divalent metal cation cofactor.

## Reactions among these elements
1. Dihydroxyacetone phosphate + NADH => Glycerol 3-phosphate + NAD; catalyst: Glycerol-3-phosphate dehydrogenase [NAD(+)], cytoplasmic (Gpd1)
2. Decanoyl-CoA + Glycerol 3-phosphate => Coenzyme A + LysoPA(10:0/0:0); catalyst: Glycerol-3-phosphate acyltransferase (Gpam), glycerol-3-phosphate acyltransferase
3. LysoPA(10:0/0:0) + Isooctadecanoyl-CoA => Coenzyme A + PA(10:0/i-18:0); catalyst: 1-Acyl-sn-glycerol-3-phosphate acyltransferase epsilon

## Proteins
Glycerol-3-phosphate dehydrogenase [NAD(+)], cytoplasmic (Gpd1, P13707); Glycerol-3-phosphate dehydrogenase [NAD(+)], cytoplasmic (Gpd1, Q5DTS5); 1-Acyl-sn-glycerol-3-phosphate acyltransferase epsilon (Agpat5, Q9D1E8); 1-acyl-sn-glycerol-3-phosphate acyltransferase epsilon (Agpat5, Q8CGN6); Phosphatidate cytidylyltransferase 2 (Cds2, Q99L43); Phosphatidate cytidylyltransferase 2 (Cds2, Q6NSU1); CDP-diacylglycerol--glycerol-3-phosphate 3-phosphatidyltransferase, mitochondrial (Pgs1, Q8BHF7); CDP-diacylglycerol--glycerol-3-phosphate 3-phosphatidyltransferase, mitochondrial (Pgs1, Q8R4R7); Phosphatidylglycerophosphatase and protein-tyrosine phosphatase 1 (Ptpmt1, Q66GT5); Phosphatidylglycerophosphatase and protein-tyrosine phosphatase 1 (Ptpmt1, Q9D622); Glycerol-3-phosphate acyltransferase; Cardiolipin synthase

## Genes in the diagram
Gpam, Crls1

## Metabolites
CDP-DG(i-20:0/i-21:0); Coenzyme A; Cytidine monophosphate; Cytidine triphosphate; Decanoyl-CoA; Dihydroxyacetone phosphate; Glycerol 3-phosphate; Hydrogen Ion; Isooctadecanoyl-CoA; LysoPA(10:0/0:0); NAD; NADH; PA(10:0/i-18:0); PG(16:0/16:0); Phosphate; Pyrophosphate; Water

## References
PMID 3027100, PMID 3755721, PMID 3015943, PMID 1721057, PMID 16682971, PMID 16141072